Reactions with no subsystem in an organism or community that the file does not name
Subsystem of iSynCJ816-glu (hongzhonglu/AlphaGEM), a genome-scale metabolic model of an organism or community that the file does not name. It holds 154 reactions and 208 genes.

reaction | equation | compartment | EC | gene rule | PMID
CRBNTD: H2CO3 dissociation | H+ + Bicarbonate ⇌ Carbonic acid | peroxisome/glyoxysome | - | - | -
GOPP: 5-amino-2-oxopentanoate peridoxase (decarboxylating) | 5-Guanidino-2-oxopentanoate + Hydrogen peroxide → 4 Guanidinobutanoate C5H11N3O2 + CO2 + H2O | cytosol | - | - | -
TRPS3_1: Tryptophan synthase | C'-(3-Indolyl)-glycerol 3-phosphate → Glyceraldehyde 3-phosphate + Indole | cytosol | - | trpB and trpA | -
TRPS2_1: Tryptophan synthase | Indole + L-Serine ⇌ H2O + L-Tryptophan | cytosol | - | trpB and trpA | -
DNAMTn3r: DNA (cytosine-5-)-methyltransferase | S-Adenosyl-L-methionine + DNA cytosine → S-Adenosyl-L-homocysteine + DNA 5-methylcytosine + H+ | cytosol | - | SGL_RS13525 | -
CBMK4: Carbamate kinase | ATP C10H12N5O13P3 + CO2 + Ammonia → ADP C10H12N5O10P2 + Carbamoyl phosphate + H+ | cytosol | - | arcC | -
NOR_syn_1: Ferredoxin-Nitrite Reductase | 6 Reduced ferredoxin + 7 H+ + Nitrite → 6 Oxidized ferredoxin + 2 H2O + Ammonia | cytosol | - | SGL_RS14775 | -
PHYCBNORr: Phycocyanobilin oxidoreductase (ferredoxin) | Biliverdin cytosol + Reduced ferredoxin + H+ ⇌ Oxidized ferredoxin + (3Z)-Phycocyanobilin | cytosol | - | SGL_RS15810 | -
TDPGDH_2: DTDPglucose 4,6-dehydratase | DTDPglucose → DTDP-4-oxo-6-deoxy-D-glucose + H2O | cytosol | - | SGL_RS09825 or rfbB | -
TDPDRE_1: DTDP-4-dehydrorhamnose 3,5-epimerase | DTDP-4-oxo-6-deoxy-D-glucose → DTDP-4-dehydro-beta-L-rhamnose | cytosol | - | SGL_RS03555 or rfbC | -
TDPDRR_2: DTDP-4-dehydrorhamnose reductase | DTDP-4-dehydro-beta-L-rhamnose + H+ + NADPH → DTDP-L-rhamnose + NADP+ | cytosol | - | rfbD | -
ARGDI_1: Arginine deiminase | L-Arginine + H2O → L-Citrulline + H+ + Ammonia | cytosol | - | SGL_RS17085 | -
THRD_L_1: L-threonine deaminase | L-Threonine → 2-Oxobutanoate + H+ + Ammonia | cytosol | - | ilvA | -
ACHBS2: 2-aceto-2-hydroxybutanoate synthase | 2-(alpha-Hydroxyethyl)thiamine diphosphate + 2-Oxobutanoate → (S)-2-Aceto-2-hydroxybutanoate + H+ + Thiamine diphosphate | cytosol | - | ilvN and SGL_RS09150 and ilvB | -
ACLSa_1: Pyruvate acetaldehydetransferase (decarboxylating) | 2 H+ + Pyruvate + Thiamine diphosphate → 2-(alpha-Hydroxyethyl)thiamine diphosphate + CO2 | cytosol | - | ilvN and SGL_RS09150 and ilvB | -
ACLSb_1: Acetolactate synthase | 2-(alpha-Hydroxyethyl)thiamine diphosphate + Pyruvate → (S)-2-Acetolactate + H+ + Thiamine diphosphate | cytosol | - | ilvN and SGL_RS09150 and ilvB | -
ASNN_1: L-asparaginase | L-Asparagine + H2O → L-Aspartate + H+ + Ammonia | cytosol | - | SGL_RS11775 or SGL_RS15655 | -
ASPO5_2: L-aspartate oxidase (deaminating; oxaloacetate) | L-Aspartate + H2O + O2 → Hydrogen peroxide + H+ + Ammonia + Oxaloacetate | cytosol | - | nadB | -
ECHINH: B-carotene hydroxylase (3-hydroxy-echinone) | Echinenone + H+ + NADH + O2 → 3-Hydroxyechinenone + H2O + NAD+ | cytosol | - | SGL_RS06460 | -
BCAROHX11: B-carotene hydroxylase | Beta-Carotene + H+ + NADH + O2 → Beta-Cryptoxanthin + H2O + NAD+ | cytosol | - | SGL_RS06460 | -
BCAROHX21: B-carotene hydroxylase (zeaxanthin) | Beta-Cryptoxanthin + H+ + NADH + O2 → H2O + NAD+ + Zeaxanthin | cytosol | - | SGL_RS06460 | -
HMBS_1: Hydroxymethylbilane synthase | H2O + 4 Porphobilinogen → 4 H+ + Hydroxymethylbilane + 4 Ammonia | cytosol | - | SGL_RS07710 | -
PCHR: Protochlorophyllide reductase iron-sulfur ATP-binding protein | 2 ATP C10H12N5O13P3 + Reduced ferredoxin + 2 H2O + Protochlorophyllide → 2 ADP C10H12N5O10P2 + Chlorophyllide a + Oxidized ferredoxin + H+ + 2 Phosphate | cytosol | - | SGL_RS17655 and bchN and SGL_RS13030 | -
CYSST: L-cysteine sulfurtransferase | L-Cysteine + Cysteine enzyme → L-Alanine + Sulfocysteine enzyme | cytosol | - | SGL_RS02380 or sufS or SGL_RS13005 | -
HISTDa_1: Histidinol dehydrogenase | L-Histidinol + NAD+ → 2 H+ + L-Histidinal + NADH | cytosol | - | SGL_RS03870 or hisD | -
HISTDb_1: Histidinal dehydrogenase | H2O + L-Histidinal + NAD+ → H+ + L-Histidine + NADH | cytosol | - | SGL_RS03870 or hisD | -
MMHL: (R)-2-Methylmalate hydro-lyase (2-methylmaleate-forming) | 2-Methylmaleate + H2O → (R)-2-Methylmalate | cytosol | - | leuD and leuC | -
PHOTON_E1: Photon split | Light → Photons | thylakoid | - | - | -
PHOTON680: Photons of 680nm | Photons → Photons with 680nm wavelength | thylakoid | - | - | -
PSIIa: Photosystem II | Photons with 680nm wavelength + PSII reaction center P680 + Internal bound plastoquinone of the Photosystem II → Positive charged reaction centre of the Photosystem II + Internal bound semiquinone radical of the Photosystem II | thylakoid | - | SGL_RS11935 and SGL_RS11735 and psbD and SGL_RS08200 and psbU and SGL_RS02070 and SGL_RS09330 and SGL_RS10440 and psbB and psbD and psbA and SGL_RS01910 and psb27 and psb28 and SGL_RS04525 and SGL_RS12880 and SGL_RS14050 and Sml0003 and SGL_RS04440 and SGL_RS07800 and SGL_RS13125 and SGL_RS04535 and SGL_RS04540 and SGL_RS04545 and Smr0009 and psbH and psbE and SGL_RS02645 and SGL_RS02635 | -
PHOTON700: Photons of 700nm | Photons → Photons with 700nm wavelength | thylakoid | - | - | -
FTR: Ferredoxin thioredoxin reductase | 2 Reduced ferredoxin + 2 H+ + Oxidized thioredoxin → 2 Oxidized ferredoxin + Reduced thioredoxin | cytosol | 1.8.7.2 | SGL_RS14935 and SGL_RS14680 | -
RBPC_1: Ribulose-bisphosphate carboxylase | CO2 + H2O + D-Ribulose 1,5-bisphosphate → 2 3-Phospho-D-glycerate + 2 H+ | peroxisome/glyoxysome | - | SGL_RS13415 and SGL_RS13425 | -
DES2_C16: Delta-9 desaturase | H+ + NADPH + O2 + Palmitoyl-ACP (n-C16:0ACP) → 2 H2O + Hexadecenoyl-[acyl-carrier protein] + NADP+ | cytosol | - | SGL_RS15040 | -
DES2_9: Delta-9 desaturase | H+ + NADPH + O2 + Octadecanoyl-ACP (n-C18:0ACP) → 2 H2O + NADP+ + Cis-octadec-9-enoyl-[acyl-carrier protein] (n-C18 1) | cytosol | - | SGL_RS15040 | -
DES2_12: Delta-12 desaturase | H+ + NADPH + O2 + Cis-octadec-9-enoyl-[acyl-carrier protein] (n-C18 1) → 2 H2O + NADP+ + Linoleoyl-ACP (n-C18 2ACP) | cytosol | - | SGL_RS10130 | -
DES2_6B: Delta-6 desaturase | H+ + NADPH + O2 + Linoleoyl-ACP (n-C18 2ACP) → 2 H2O + NADP+ + G-linolenoilACP | cytosol | - | SGL_RS11885 | -
DES2_15: Delta-15 desaturase | H+ + NADPH + O2 + Linoleoyl-ACP (n-C18 2ACP) → 2 H2O + NADP+ + A-lineloyl-ACP (n-C18 3ACP) | cytosol | - | SGL_RS10825 | -
DES2_6: Delta-6 desaturase | H+ + NADPH + O2 + A-lineloyl-ACP (n-C18 3ACP) → 2 H2O + NADP+ + OctadecatetraenoilACP | cytosol | - | SGL_RS11885 | -
AGPAT183_9_12_16: 1-octadec-enoyl-sn-glycerol 3-phosphate O-acyltransferase (n-C18 3) | 1-octadec-9-12-15-trienoyl-sn-glycerol 3-phosphate + Linoleoyl-ACP (n-C18 2ACP) → Acyl carrier protein + 1,2-dioctadec-9-12-15-trienoyl-sn-glycerol 3-phosphate | cytosol | - | SGL_RS12400 | -
NAMPRT: Nicotinamide phosphoribosyltransferase | Nicotinate D-ribonucleotide + Diphosphate ⇌ H+ + Nicotinate + 5-Phospho-alpha-D-ribose 1-diphosphate | cytosol | - | SGL_RS16035 | -
SPMSy: Spermine synthase | S-Adenosylmethioninamine + Spermidine → 5-Methylthioadenosine + H+ + Spermine | cytosol | - | - | -
PPTGS_Syn_1: Peptidoglycan subunit synthesis Synechocystis sp. PCC6803 | Undecaprenyl-diphospho-N-acetylmuramoyl-(N-acetylglucosamine)-L-ala-D-glu-meso-2,6-diaminopimeloyl-D-ala-D-ala → Peptidoglycan + H+ + Undecaprenyl diphosphate | cytosol | - | SGL_RS04790 or SGL_RS05320 | -
ACONTa_1: Aconitase I | Citrate ⇌ Cis-Aconitate + H2O | cytosol | - | acnB | -
ACONTb_1: Aconitase II | Cis-Aconitate + H2O ⇌ Isocitrate | cytosol | - | acnB | -
DCTPD_1: DCTP deaminase | DCTP C9H12N3O13P3 + H2O → DUTP C9H11N2O14P3 + Ammonia | cytosol | - | SGL_RS10020 | -
AIRCra: Phosphoribosylaminoimidazole carboxylase | 5-amino-1-(5-phospho-D-ribosyl)imidazole + ATP C10H12N5O13P3 + CO2 + H2O ⇌ 5-Carboxyamino-1-(5-phospho-D-ribosyl)imidazole + ADP C10H12N5O10P2 + 2 H+ + Phosphate | cytosol | - | purK | -
AIRCrb: Phosphoribosylaminoimidazole carboxymutase | 5-Carboxyamino-1-(5-phospho-D-ribosyl)imidazole ⇌ 5-amino-1-(5-phospho-D-ribosyl)imidazole-4-carboxylate | cytosol | - | purE | -
PQBS1: Plastoquinone biosynthesis 1 | 3-Nonaprenyl-4-hydroxybenzoate → 2-Methyl-6-solanyl-1,4-benzoquinol + H2O | cytosol | - | SGL_RS03420 or SGL_RS02795 or SGL_RS03280 | -
PQBS2: Plastoquinone biosynthesis 2 | 2-Methyl-6-solanyl-1,4-benzoquinol + S-Adenosyl-L-methionine → S-Adenosyl-L-homocysteine + H+ + Plastoquinone | cytosol | - | SGL_RS11800 | -
DAMPPH: 2'-Deoxyadenosine 5'-monophosphate phosphohydrolase | DAMP C10H12N5O6P + H2O ⇌ Deoxyadenosine + Phosphate | cytosol | - | surE or surE | -
NPHSa: Naphthoate synthase a | H+ + O-Succinylbenzoyl-CoA → 1,4-Dihydroxy-2-naphthoyl-CoA + H2O | cytosol | - | menB | -
NPHSb: Naphthoate synthase b | 1,4-Dihydroxy-2-naphthoyl-CoA + H2O → CoA + 1,4-Dihydroxy-2-naphthoate + H+ | cytosol | - | SGL_RS14660 | -
DHNAPHT1: 1,4-dihydroxy-2-naphthoate phytyltransferase | 1,4-Dihydroxy-2-naphthoate + H+ + Phytyl diphosphate → CO2 + Demethylphylloquinone + Diphosphate | cytosol | - | menA | -
PDX5PSa: Pyrodoxine-5-phosphate synthase a | NAD+ + O-Phospho-4-hydroxy-L-threonine → 2-Amino-3-oxo-4-phosphonooxybutyrate + H+ + NADH | cytosol | - | SGL_RS16360 | -
PDX5PSb: Pyrodoxine-5-phosphate synthase b | 2-Amino-3-oxo-4-phosphonooxybutyrate + H+ → 3-Amino-2-oxopropyl phosphate + CO2 | cytosol | - | - | -
PDX5PSc: Pyrodoxine-5-phosphate synthase c | 3-Amino-2-oxopropyl phosphate + 1-deoxy-D-xylulose 5-phosphate ⇌ 2 H2O + H+ + Pyridoxine 5'-phosphate + Phosphate | cytosol | - | SGL_RS02965 | -
DHPPDA_2: Diaminohydroxyphosphoribosylaminopyrimidine deaminase | 2 5 Diamino 6 hydroxy 4 5 phosphoribosylamino pyrimidine C9H14N5O8P + H2O → 5-Amino-6-(5'-phosphoribosylamino)uracil + H+ + Ammonia | cytosol | - | ribD | -
APTRS: Acetyl-putrecine synthase | Acetyl-CoA + Putrescine → N-Acetylputrescine + CoA + H+ | cytosol | - | Sll7050 | -
DMBZS1: 5,6-dimethylbenzimidazole synthase (NADH) | Reduced FMN + H+ + NADH + O2 → Dimethylbenzimidazole + D-Erythrose 4-phosphate + H2O + NAD+ | cytosol | - | SGL_RS08770 or SGL_RS13365 | -
E4POR1: D-erythrose 4-phosphate oxidoreductase (NAD) | D-Erythrose 4-phosphate + H2O + NAD+ → 4-Phospho-D-erythronate + 2 H+ + NADH | cytosol | - | - | -
4PEOR: 4-phospho-D-erythronate 2-oxidoreductase (NAD) | 4-Phospho-D-erythronate + NAD+ → 2-Oxo-3-hydroxy-4-phosphobutanoate + H+ + NADH | cytosol | - | - | -
PHTHAT: O-Phospho-4-hydroxy-L-threonine aminotransferase | 2-Oxoglutarate + O-Phospho-4-hydroxy-L-threonine ⇌ 2-Oxo-3-hydroxy-4-phosphobutanoate + L-Glutamate | cytosol | - | - | -
GLNS_1: Glutamine synthetase | ATP C10H12N5O13P3 + L-Glutamate + Ammonia → ADP C10H12N5O10P2 + L-Glutamine + Phosphate | cytosol | - | SGL_RS11925 or glnA | -
GLUN_1: Glutaminase | L-Glutamine + H2O → L-Glutamate + H+ + Ammonia | cytosol | - | SGL_RS09060 | -
GLUDy_1: Glutamate dehydrogenase (NADP) | L-Glutamate + H2O + NADP+ ⇌ 2-Oxoglutarate + 2 H+ + NADPH + Ammonia | cytosol | - | SGL_RS16330 | -
PSTA: Phosphoserine aminotransferase | 3-Phosphohydroxypyruvate + L-Glutamate ⇌ 2-Oxoglutarate + O-Phospho-L-serine | cytosol | - | SGL_RS11200 | -
DCPLD1: Saccharopine dehydrogenase (NAD) | N6-(L-1,3-Dicarboxypropyl)-L-lysine + H2O + NAD+ ⇌ 2-Oxoglutarate + H+ + L-Lysine + NADH | cytosol | - | SGL_RS13805 | -
PSP_1: O-phospho-L-serine phosphohydrolase | H2O + O-Phospho-L-serine → 2 H+ + Phosphate + L-Serine | cytosol | - | SGL_RS02245 | -
NPRT: Nicotinate-nucleotide phospho-D-ribosyltransferase | Dimethylbenzimidazole + Nicotinate D-ribonucleotide → H+ + Nicotinate + N1-(5-Phospho-alpha-D-ribosyl)-5,6-dimethylbenzimidazole | cytosol | - | SGL_RS04185 | -
RPDMBZIP: N1-(alpha-D-ribosyl)-5,6-dimethylbenzimidazole phosphatase | H2O + N1-(5-Phospho-alpha-D-ribosyl)-5,6-dimethylbenzimidazole → Phosphate + N1-(alpha-D-ribosyl)-5,6-dimethylbenzimidazole | cytosol | - | SGL_RS02245 | -
AMID3_1: Amidase | H2O + Indole 3 acetamide C10H10N2O → H+ + Indole 3 acetate C10H8NO2 + Ammonia | cytosol | - | SGL_RS15160 | -
AMID_2: Amidase | 4 Guanidinobutanamide C5H13N4O + H2O → 4 Guanidinobutanoate C5H11N3O2 + H+ + Ammonia | cytosol | - | SGL_RS15160 | -
PHBS_syn_1: PHB synthetase | (R)-3-Hydroxybutyryl-CoA ⇌ CoA + Poly-beta-hydroxybutyrate | cytosol | - | phaE and phaC | -
UAG2EMA_1: UDP-N-acetyl-D-glucosamine 2-epimerase (Hydrolysis) | UDP-N-acetyl-D-glucosamine ⇌ UDP-N-acetyl-D-mannosamine | cytosol | - | SGL_RS15665 | -
CSND_1: Cytosine deaminase | Cytosine + H2O → Ammonia + Uracil | cytosol | - | SGL_RS06770 | -
MECDPDH3_syn: 2C-methyl-D-erythritol 2,4 cyclodiphosphate dehydratase (FRDX) | 2-C-methyl-D-erythritol 2,4-cyclodiphosphate + 2 Reduced ferredoxin + H+ → 2 Oxidized ferredoxin + 1-hydroxy-2-methyl-2-(E)-butenyl 4-diphosphate + H2O | cytosol | - | SGL_RS07775 | -
RBCh_2: Ribulose-1,5-bisphosphate carboxylase/oxygenase | O2 + D-Ribulose 1,5-bisphosphate → 2-Phosphoglycolate + 3-Phospho-D-glycerate + 2 H+ | peroxisome/glyoxysome | - | SGL_RS13415 and SGL_RS13425 | -
ATPADT: ATP adenylyltransferase | 2 ADP C10H12N5O10P2 ⇌ P1,P4-Bis(5''-adenosyl)tetraphosphate + Phosphate | cytosol | - | SGL_RS16680 | -
GRDPTT7: Geranyl-diphosphate transtransferase (adding 7 isopentenyl units) | Geranyl diphosphate + H+ + 7 Isopentenyl diphosphate → All-trans-Nonaprenyl diphosphate + 7 Diphosphate | cytosol | - | sds | -
GDH2: Glucose 1-dehydrogenase (NADPH) | D-Glucose + NADP+ ⇌ D-Glucono-1,5-lactone + H+ + NADPH | cytosol | - | SGL_RS07840 | -
ARSNR: Arsanate reductase | Arsenate ion + Glutaredoxin ⇌ Arsenite + Glutaredoxin disulfide + 2 H+ | cytosol | - | Sll5104 and arsC | -
GRDPTT5: Geranyl-diphosphate:isopentenyl-diphosphate transtransferase (adding 5 isopentenyl units) | Geranylgeranyl diphosphate C20H33O7P2 + H+ + 5 Isopentenyl diphosphate → All-trans-Nonaprenyl diphosphate + 5 Diphosphate | cytosol | - | sds | -
SULFT: Sulfurtransferase (thiosulfate) | Cyanide ion + Thiosulfate ⇌ Sulfite + Thiocyanate | cytosol | - | SGL_RS18145 | -
MPPST: Sulfurtransferase (mercaptopyruvate) | Hydrogen cyanide + Mercaptopyruvate ⇌ H+ + Pyruvate + Thiocyanate | cytosol | - | SGL_RS18145 | -
MMS: Methylmalate synthase | Acetyl-CoA + H2O + Pyruvate → (R)-2-Methylmalate + CoA + H+ | cytosol | - | SGL_RS11140 or SGL_RS12850 | -
ALAD_L2: L-alanine dehydrogenase | 2 H+ + NADH + Ammonia + Pyruvate → L-Alanine + H2O + NAD+ | cytosol | - | ald | -
PALMCL: Palmitate CoA ligase | ATP C10H12N5O13P3 + CoA + H+ + Hexadecanoic acid → AMP C10H12N5O7P + Palmitoyl-CoA + Diphosphate | cytosol | - | SGL_RS04190 | -
AMPD2: AMP deaminase | AMP C10H12N5O7P + H2O → IMP C10H11N4O8P + Ammonia | cytosol | - | SGL_RS13900 | -
PROVITS: Provitamin D3 synthase | Cholesterol + NAD+ ⇌ H+ + NADH + 7-Dehydrocholesterol; Provitamin D3 | cytosol | - | SGL_RS03355 | -
AHMMPS2: Phosphomethylpyrimidine synthase | 5-amino-1-(5-phospho-D-ribosyl)imidazole + S-Adenosyl-L-methionine → 4-Amino-2-methyl-5-phosphomethylpyrimidine + Carbon monoxide + 5'-Deoxyadenosine + Formate + H+ + L-Methionine | cytosol | - | thiC | -
AHMMPDPT: 4-amino-5-hydroxymethyl-2-methylpyrimidine 5-phosphotransferase (ATP) | 4-Amino-2-methyl-5-phosphomethylpyrimidine + ATP C10H12N5O13P3 → 2-Methyl-4-amino-5-hydroxymethylpyrimidine diphosphate + ADP C10H12N5O10P2 + H+ | cytosol | - | - | -
ETAK: Ethanolamine kinase | ATP C10H12N5O13P3 + Ethanolamine ⇌ ADP C10H12N5O10P2 + Ethanolamine phosphate C2H7NO4P + H+ | cytosol | - | SGL_RS13855 | -
DHPTNR2: Dihydropteridine reductase (NADPH) | 7,8-Dihydrobiopterin + 2 H+ + NADPH ⇌ NADH + Tetrahydrobiopterin | cytosol | - | SGL_RS04815 | -
THZPSN2: Thiazole phosphate synthesis | S-Adenosyl-L-methionine + ATP C10H12N5O13P3 + L-Cysteine + 1-deoxy-D-xylulose 5-phosphate + NADPH + L-Tyrosine → 4-Methyl-5-(2-phosphoethyl)-thiazole + L-Alanine + AMP C10H12N5O7P + CO2 + 4-Cresol + 5'-Deoxyadenosine + 2 H2O + H+ + L-Methionine + NADP+ + Diphosphate | cytosol | - | thiS and thiO | -
IACAH: 3-Indoleacetonitrile aminohydrolase | H2O + 3-Indoleacetonitrile → H+ + Indole 3 acetate C10H8NO2 + Ammonia | cytosol | - | SGL_RS16150 | -
MALTHG: Maltohexose glycosidase | H2O + Maltohexaose → D-Glucose + Maltopentose | cytosol | - | SGL_RS08250 | -
TRNAUMT: Transfer RNA uracil54 5-methyltransferase | S-Adenosyl-L-methionine + TRNA containing uridine at position 54 → S-Adenosyl-L-homocysteine + H+ + TRNA containing ribothymidine at position 54 | cytosol | - | truB | -
MTHFtURAMT: Methylenetetrahydrofolate---tRNA-(uracil54-C5)-methyltransferase (FADH2-oxidizing) | FADH2 + 5,10-Methylenetetrahydrofolate + TRNA containing uridine at position 54 ⇌ FAD + 5,6,7,8-Tetrahydrofolate + TRNA containing ribothymidine at position 54 | cytosol | - | trmFO | -
GLYCLb: Glycine Cleavage System | S-Aminomethyldihydrolipoylprotein + 5,6,7,8-Tetrahydrofolate → Dihydrolipolprotein + 5,10-Methylenetetrahydrofolate + Ammonia | cytosol | - | gcvT | -
GLYCLc: Glycine Cleavage System | Dihydrolipolprotein + NAD+ ⇌ H+ + Lipoylprotein + NADH | cytosol | - | gcvT | -
GLYCLa: Glycine Cleavage System | Glycine + H+ + Lipoylprotein → CO2 + S-Aminomethyldihydrolipoylprotein | cytosol | - | gcvP and gcvH | -
4HTHBPNDH: 4a-hydroxytetrahydrobiopterin dehydratase | 4a-Hydroxytetrahydrobiopterin ⇌ Dihydrobiopterin + H2O | cytosol | - | SGL_RS08415 | -
PHEOR: L-phenylalanine oxidoreductase (decarboxylating) | O2 + L-Phenylalanine → CO2 + H2O + 2 Phenylacetamide C8H9NO | cytosol | - | - | -
AMID2_1: Amidase | H2O + 2 Phenylacetamide C8H9NO → H+ + Ammonia + Phenylacetic acid | cytosol | - | SGL_RS15160 | -
PACL: Phenylacetate---CoA ligase | ATP C10H12N5O13P3 + CoA + Phenylacetic acid → AMP C10H12N5O7P + H+ + Phenylacetyl-CoA + Diphosphate | cytosol | - | Sll8012 | -
PHACA: Phenylacetate 2-hydroxylase | H2O + Phenylacetic acid → 2-Hydroxyphenylacetate + H+ | cytosol | - | - | -
HPHACA: 2--hydroxyphenylacetate hydroxylase | 2-Hydroxyphenylacetate + H+ + NADH + O2 → H2O + Homogentisate C8H7O4 + NAD+ | cytosol | - | - | -
DNADRAIN: Dna sink transport reaction | → | several | - | - | -
ANSN: Anthranilate synthase (NH3) | Chorismate + Ammonia → Anthranilate + H2O + Pyruvate | cytosol | - | SGL_RS13880 and trpE | -
HCO3E1: HCO3 equilibration reaction | CO2 + H2O ⇌ | peroxisome/glyoxysome | - | SGL_RS13835 or SGL_RS10110 | -
UREA_1: Urease | H2O + Urea CH4N2O → CO2 + 2 Ammonia | cytosol | - | ureA and ureB and ureC and SGL_RS04405 and ureE and SGL_RS05890 and ureG | -
SOR: Superoxide oxidoreductase | 2 H+ + 2 O2 → Hydrogen peroxide | cytosol | - | SGL_RS09370 | -
MMHTASE: 2-methylmaleate hydratase | 2-Methylmaleate + H2O ⇌ D-erythro-3-Methylmalate | cytosol | - | leuD and leuC | -
MM3OR1: 3-methylmalate oxidoreductase (NAD) | D-erythro-3-Methylmalate + NAD+ → 2-Oxobutanoate + CO2 + NADH | cytosol | - | leuB | -
12MGDG160: UDPglucose:1,2-diacylglycerol 3-beta-D-glucosyltransferase (n-C16 0) | 1,2-Diacyl-sn-glycerol (dihexadecanoyl, n-C16:0) + UDPglucose → 3-D-glucosyl-1,2-Diacylglycerol (n-C16) + H+ + UDP C9H11N2O12P2 | cytosol | - | SGL_RS10570 | -
MGDGE160: 1,2-diacylglycerol 3-beta-D-glucose epimerase(n-C16 0) | 3-D-glucosyl-1,2-Diacylglycerol (n-C16) ⇌ 1,2-Diacyl-3-beta-D-galactosyl-sn-glycerol (n-C16) | cytosol | - | - | -
AALACPTD: D-alanyl-D-alanine carboxypeptidase | 2 H2O + Undecaprenyl-diphospho-N-acetylmuramoyl-(N-acetylglucosamine)-L-ala-D-glu-meso-2,6-diaminopimeloyl-D-ala-D-ala → 2 D-Alanine + 2 Crosslinked peptideglycan | cytosol | - | SGL_RS16185 and dacB and dacB and SGL_RS12260 and SGL_RS04790 and murJ and SGL_RS10890 | -
T6PGD: Trehalose-6-phosphate glycosidase | Phosphate + Alpha,alpha'-Trehalose 6-phosphate → Beta D Glucose 1 phosphate C6H11O9P + D-Glucose 6-phosphate | cytosol | - | SGL_RS06365 | -
CBFCud: Cytochrome b6/f complex | Plastosemiquinone located at the stromal side of the Cytochrome-b6/f complex → Plastoquinone | thylakoid | - | SGL_RS05875 and SGL_RS07315 and SGL_RS13200 and SGL_RS10620 and SGL_RS07320 and SGL_RS18155 and SGL_RS13205 and SGL_RS13610 and petG and Ssl3803 and SGL_RS16365 and Sml0004 and SGL_RS05245 and SGL_RS05250 and SGL_RS05240 and SGL_RS05235 and SGL_RS05230 and SGL_RS07605 and SGL_RS17600 and SGL_RS04660 and SGL_RS08580 and apcB and SGL_RS08590 and SGL_RS03465 and SGL_RS12650 and apcB | -
NDH1_3u_1: Active co2 transporter facilitator (thylakoid) | CO2 [periplasm] + H2O [cytosol] + 4 H+ [cytosol] + NADPH [cytosol] + Plastoquinone [thylakoid] → 4 H+ [lysosome] + Bicarbonate [cytosol] + NADP+ [cytosol] + Plastoquinol [thylakoid] | several | - | Sll8031 and SGL_RS06280 and hoxE and SGL_RS09755 and hoxU and SGL_RS10735 and SGL_RS06295 and ndhI and SGL_RS16590 and SGL_RS09885 and SGL_RS15190 and SGL_RS02610 and SGL_RS06290 and SGL_RS06285 and SGL_RS16985 and SGL_RS17000 and SGL_RS03225 and SGL_RS12625 and SGL_RS16990 and SGL_RS16595 and SGL_RS10725 and SGL_RS08920 and SGL_RS10730 and SGL_RS11490 and SGL_RS09990 and SGL_RS05355 and SGL_RS05365 and Ssl0352 and SGL_RS03305 | -
CYNTAH_1: Cyanate aminohydrolase | Cyanate + 2 H+ + Bicarbonate → 2 CO2 + Ammonia | cytosol | - | cynS | -
CBFCpd: Cytochrome b6/f complex periplasm | Plastosemiquinone located at the stromal side of the Cytochrome-b6/f complex → Plastoquinone | cytochrome complex | - | SGL_RS05875 and SGL_RS07315 and SGL_RS13200 and SGL_RS10620 and SGL_RS07320 and SGL_RS18155 and SGL_RS13205 and SGL_RS13610 and petG and Ssl3803 and SGL_RS16365 and Sml0004 and SGL_RS05245 and SGL_RS05250 and SGL_RS05240 and SGL_RS05235 and SGL_RS05230 and SGL_RS07605 and SGL_RS17600 and SGL_RS04660 and SGL_RS08580 and apcB and SGL_RS08590 and SGL_RS03465 and SGL_RS12650 and apcB | -
NDH1_4pp_1: Active co2 transporter facilitator (periplasm) | CO2 [periplasm] + H2O [cytosol] + 4 H+ [cytosol] + NADPH [cytosol] + Plastoquinone [cytochrome complex] → 4 H+ [periplasm] + Bicarbonate [cytosol] + NADP+ [cytosol] + Plastoquinol [cytochrome complex] | several | - | Sll8031 and SGL_RS06280 and hoxE and SGL_RS09755 and hoxU and SGL_RS10735 and SGL_RS06295 and ndhI and SGL_RS16590 and SGL_RS09885 and SGL_RS15190 and SGL_RS02610 and SGL_RS06290 and SGL_RS06285 and SGL_RS16985 and SGL_RS17000 and SGL_RS03225 and SGL_RS12625 and SGL_RS16990 and SGL_RS16595 and SGL_RS10725 and SGL_RS08920 and SGL_RS10730 and SGL_RS11490 and SGL_RS09990 and SGL_RS05355 and SGL_RS05365 and Ssl0352 and SGL_RS03305 | -
AMYLS: Amylose synthase | ADPglucose C16H23N5O15P2 → ADP C10H12N5O10P2 + Amylose + H+ | cytosol | - | glgA or glgA | -
MPOMOR2_1: magnesium-protoporphyrin-IX 13-monomethyl ester,NADPH | H2O + NADP+ + 13(1)-Oxo-magnesium-protoporphyrin IX 13-monomethyl ester → Divinylprotochlorophyllide + H+ + NADPH | cytosol | - | bchE | -
MGDGE161: 1,2-diacylglycerol 3-beta-D-glucose epimerase(n-C16 1) | 3-D-glucosyl-1,2-Diacylglycerol (n-C16 1) ⇌ 1,2-Diacyl-3-beta-D-galactosyl-sn-glycerol (n-C16 1) | cytosol | - | - | -
MGT161: 3-beta-D-Galactosyl-1,2-diacylglycerol mono-beta-D-galactosyldiacyl glycerol beta-D-galactosyltransferase (n-C16 1) | 2 1,2-Diacyl-3-beta-D-galactosyl-sn-glycerol (n-C16 1) → 1,2-Diacyl-sn-glycerol (dihexadec-9-enoyl, n-C16:1) + Digalactosyl-diacylglycerol(n-C16 1) | cytosol | - | SGL_RS09310 | -
12MGDG161: UDPglucose:1,2-diacylglycerol 3-beta-D-glucosyltransferase (n-C16 1) | 1,2-Diacyl-sn-glycerol (dihexadec-9-enoyl, n-C16:1) + UDPglucose → 3-D-glucosyl-1,2-Diacylglycerol (n-C16 1) + H+ + UDP C9H11N2O12P2 | cytosol | - | SGL_RS10570 | -
MGDGE180: 1,2-diacylglycerol 3-beta-D-glucose epimerase(n-C18 0) | 3-D-glucosyl-1,2-Diacylglycerol (n-C18 0) ⇌ 1,2-Diacyl-3-beta-D-galactosyl-sn-glycerol (n-C18 0) | cytosol | - | - | -
MGT180: 3-beta-D-Galactosyl-1,2-diacylglycerol mono-beta-D-galactosyldiacyl glycerol beta-D-galactosyltransferase (n-C18 0) | 2 1,2-Diacyl-3-beta-D-galactosyl-sn-glycerol (n-C18 0) → 1,2-Diacyl-sn-glycerol (dioctadecanoyl, n-C18:0) + Digalactosyl-diacylglycerol(n-C18 0) | cytosol | - | SGL_RS09310 | -
12MGDG180: UDPglucose:1,2-diacylglycerol 3-beta-D-glucosyltransferase (n-C18 0) | 1,2-Diacyl-sn-glycerol (dioctadecanoyl, n-C18:0) + UDPglucose → 3-D-glucosyl-1,2-Diacylglycerol (n-C18 0) + H+ + UDP C9H11N2O12P2 | cytosol | - | SGL_RS10570 | -
MGDGE181: 1,2-diacylglycerol 3-beta-D-glucose epimerase(n-C18 1) | 3-D-glucosyl-1,2-Diacylglycerol (n-C18 1) ⇌ 1,2-Diacyl-3-beta-D-galactosyl-sn-glycerol (n-C18 1) | cytosol | - | - | -
MGT181: 3-beta-D-Galactosyl-1,2-diacylglycerol mono-beta-D-galactosyldiacyl glycerol beta-D-galactosyltransferase (n-C18 1) | 2 1,2-Diacyl-3-beta-D-galactosyl-sn-glycerol (n-C18 1) → 1,2-Diacyl-sn-glycerol (dioctadec-11-enoyl, n-C18:1) + Digalactosyl-diacylglycerol(n-C18 1) | cytosol | - | SGL_RS09310 | -
12MGDG181: UDPglucose:1,2-diacylglycerol 3-beta-D-glucosyltransferase (n-C18 1) | 1,2-Diacyl-sn-glycerol (dioctadec-11-enoyl, n-C18:1) + UDPglucose → 3-D-glucosyl-1,2-Diacylglycerol (n-C18 1) + H+ + UDP C9H11N2O12P2 | cytosol | - | SGL_RS10570 | -
MGDGE181_9: 1,2-diacylglycerol 3-beta-D-glucose epimerase(n-C18 1) | 3-D-glucosyl-1,2-Diacylglycerol (n-C18 1) ⇌ 1,2-Diacyl-3-beta-D-galactosyl-sn-glycerol (n-C18 1) | cytosol | - | - | -
MGT181_9: 3-beta-D-Galactosyl-1,2-diacylglycerol mono-beta-D-galactosyldiacyl glycerol beta-D-galactosyltransferase (n-C18 1) | 2 1,2-Diacyl-3-beta-D-galactosyl-sn-glycerol (n-C18 1) → 1,2-Diacyl-sn-glycerol (dioctadec-9-enoyl, n-C18 1) + Digalactosyl-diacylglycerol(n-C18 1) | cytosol | - | SGL_RS09310 | -
12MGDG181_9: UDPglucose:1,2-diacylglycerol 3-beta-D-glucosyltransferase (n-C18 1) | 1,2-Diacyl-sn-glycerol (dioctadec-9-enoyl, n-C18 1) + UDPglucose → 3-D-glucosyl-1,2-Diacylglycerol (n-C18 1) + H+ + UDP C9H11N2O12P2 | cytosol | - | SGL_RS10570 | -
MGDGE182_9_12: 1,2-diacylglycerol 3-beta-D-glucose epimerase(n-C18 2) | 3-D-glucosyl-1,2-Diacylglycerol (n-C18 2) ⇌ 1,2-Diacyl-3-beta-D-galactosyl-sn-glycerol (n-C18 2) | cytosol | - | - | -
MGT182_9_12: 3-beta-D-Galactosyl-1,2-diacylglycerol mono-beta-D-galactosyldiacyl glycerol beta-D-galactosyltransferase (n-C18 2) | 2 1,2-Diacyl-3-beta-D-galactosyl-sn-glycerol (n-C18 2) → 1,2-Diacyl-sn-glycerol (dioctadec-9-12-dienoyl, n-C18 2) + Digalactosyl-diacylglycerol(n-C18 2) | cytosol | - | SGL_RS09310 | -
12MGDG182_9_12: UDPglucose:1,2-diacylglycerol 3-beta-D-glucosyltransferase (n-C18 2) | 1,2-Diacyl-sn-glycerol (dioctadec-9-12-dienoyl, n-C18 2) + UDPglucose → 3-D-glucosyl-1,2-Diacylglycerol (n-C18 2) + H+ + UDP C9H11N2O12P2 | cytosol | - | SGL_RS10570 | -
MGDGE183_6_9_12: 1,2-diacylglycerol 3-beta-D-glucose epimerase(n-C18 3) | 3-D-glucosyl-1,2-Diacylglycerol (n-C18 3) ⇌ 1,2-Diacyl-3-beta-D-galactosyl-sn-glycerol (n-C18 3) | cytosol | - | - | -
MGT183_6_9_12: 3-beta-D-Galactosyl-1,2-diacylglycerol mono-beta-D-galactosyldiacyl glycerol beta-D-galactosyltransferase (n-C18 3) | 2 1,2-Diacyl-3-beta-D-galactosyl-sn-glycerol (n-C18 3) → 1,2-Diacyl-sn-glycerol (dioctadec-6-9-12-trienoyl, n-C18 3) + Digalactosyl-diacylglycerol(n-C18 3) | cytosol | - | SGL_RS09310 | -
12MGDG183_6_9_12: UDPglucose:1,2-diacylglycerol 3-beta-D-glucosyltransferase (n-C18 3) | 1,2-Diacyl-sn-glycerol (dioctadec-6-9-12-trienoyl, n-C18 3) + UDPglucose → 3-D-glucosyl-1,2-Diacylglycerol (n-C18 3) + H+ + UDP C9H11N2O12P2 | cytosol | - | SGL_RS10570 | -
MGDGE183_9_12_15: 1,2-diacylglycerol 3-beta-D-glucose epimerase(n-C18 3) | 3-D-glucosyl-1,2-Diacylglycerol (n-C18 3) ⇌ 1,2-Diacyl-3-beta-D-galactosyl-sn-glycerol (n-C18 3) | cytosol | - | - | -
MGT183_9_12_15: 3-beta-D-Galactosyl-1,2-diacylglycerol mono-beta-D-galactosyldiacyl glycerol beta-D-galactosyltransferase (n-C18 3) | 2 1,2-Diacyl-3-beta-D-galactosyl-sn-glycerol (n-C18 3) → 1,2-Diacyl-sn-glycerol (dioctadec-9-12-15-trienoyl, n-C18 3) + Digalactosyl-diacylglycerol(n-C18 3) | cytosol | - | SGL_RS09310 | -
12MGDG183_9_12_15: UDPglucose:1,2-diacylglycerol 3-beta-D-glucosyltransferase (n-C18 3) | 1,2-Diacyl-sn-glycerol (dioctadec-9-12-15-trienoyl, n-C18 3) + UDPglucose → 3-D-glucosyl-1,2-Diacylglycerol (n-C18 3) + H+ + UDP C9H11N2O12P2 | cytosol | - | SGL_RS10570 | -
MGDGE184_6_9_12_15: 1,2-diacylglycerol 3-beta-D-glucose epimerase(n-C18 4) | 3-D-glucosyl-1,2-Diacylglycerol (n-C18 4) ⇌ 1,2-Diacyl-3-beta-D-galactosyl-sn-glycerol (n-C18 4) | cytosol | - | - | -
MGT184_6_9_12_15: 3-beta-D-Galactosyl-1,2-diacylglycerol mono-beta-D-galactosyldiacyl glycerol beta-D-galactosyltransferase (n-C18 4) | 2 1,2-Diacyl-3-beta-D-galactosyl-sn-glycerol (n-C18 4) → 1,2-Diacyl-sn-glycerol (dioctadec-6-9-12-15-tetraenoyl, n-C18 4) + Digalactosyl-diacylglycerol(n-C18 4) | cytosol | - | SGL_RS09310 | -
12MGDG184_6_9_12_15: UDPglucose:1,2-diacylglycerol 3-beta-D-glucosyltransferase (n-C18 4) | 1,2-Diacyl-sn-glycerol (dioctadec-6-9-12-15-tetraenoyl, n-C18 4) + UDPglucose → 3-D-glucosyl-1,2-Diacylglycerol (n-C18 4) + H+ + UDP C9H11N2O12P2 | cytosol | - | SGL_RS10570 | -
GOX: Glycine oxidase | Glycine + H2O + O2 → Glyoxylate + Hydrogen peroxide + H+ + Ammonia | cytosol | - | thiO | -
GOR1: Glycine oxidoreductase (NADH) | Glyoxylate + 2 H+ + NADH + Ammonia → Glycine + H2O + NAD+ | cytosol | - | ald | -
CTPS1_2: CTP synthase (NH3) | ATP C10H12N5O13P3 + Ammonia + UTP C9H11N2O15P3 → ADP C10H12N5O10P2 + CTP C9H12N3O14P3 + H+ + Phosphate | cytosol | - | pyrG | -
DCTPD2_1: DCTP deaminase | CTP C9H12N3O14P3 + H2O → Ammonia + UTP C9H11N2O15P3 | cytosol | - | SGL_RS10020 | -